Metabolic pathways - Rufibacter sp. DG15C (part 3 of 6)
KEGG pathway rud01100
Organism: Rufibacter sp. DG15C (Prokaryotes > Bacteria > Bacteroidota > Rufibacter)
Projected from a reference pathway through KEGG orthologs, so not all of it need apply to this organism.

[Menaquinone biosynthesis, chorismate (+ polyprenyl-PP) => menaquinol (module M00116, partly present)]
2) Isochorismate <=> 2-Succinyl-5-enolpyruvyl-6-hydroxy-3-cyclohexene-1-carboxylate. Isochorismate + 2-Oxoglutarate <=> 2-Succinyl-5-enolpyruvyl-6-hydroxy-3-cyclohexene-1-carboxylate + CO2 (R08165, EC 2.2.1.9). Catalysed by 2-succinyl-5-enolpyruvyl-6-hydroxy-3-cyclohexene-1-carboxylate synthase: TH61_13400.
3) 2-Succinyl-5-enolpyruvyl-6-hydroxy-3-cyclohexene-1-carboxylate <=> (1R,6R)-6-Hydroxy-2-succinylcyclohexa-2,4-diene-1-carboxylate. Reaction R08166. No gene is listed for this step.
4) (1R,6R)-6-Hydroxy-2-succinylcyclohexa-2,4-diene-1-carboxylate <=> 2-Succinylbenzoate. 2-Succinylbenzoate + H2O <=> (1R,6R)-6-Hydroxy-2-succinylcyclohexa-2,4-diene-1-carboxylate (R04031, EC 4.2.1.113). Catalysed by o-succinylbenzoate synthase: TH61_14105.
5) 2-Succinylbenzoate <=> 2-Succinylbenzoyl-CoA. ATP + 2-Succinylbenzoate + CoA <=> AMP + Diphosphate + 2-Succinylbenzoyl-CoA (R04030, EC 6.2.1.26). Catalysed by o-succinylbenzoate---CoA ligase: TH61_13415.
6) 2-Succinylbenzoyl-CoA <=> 1,4-Dihydroxy-2-naphthoyl-CoA. 2-Succinylbenzoyl-CoA <=> 1,4-Dihydroxy-2-naphthoyl-CoA + H2O (R07263, EC 4.1.3.36). Catalysed by naphthoate synthase: TH61_13410.
7) 1,4-Dihydroxy-2-naphthoyl-CoA <=> 1,4-Dihydroxy-2-naphthoate. 1,4-Dihydroxy-2-naphthoyl-CoA + H2O <=> 1,4-Dihydroxy-2-naphthoate + CoA (R07262, EC 3.1.2.28). Catalysed by 1,4-dihydroxy-2-naphthoyl-CoA hydrolase: TH61_13390.
8) 1,4-Dihydroxy-2-naphthoate + all-trans-Polyprenyl diphosphate <=> Demethylmenaquinol. all-trans-Polyprenyl diphosphate + 1,4-Dihydroxy-2-naphthoate <=> Demethylmenaquinol + Diphosphate + CO2 (R10757, EC 2.5.1.74). Catalysed by 1,4-dihydroxy-2-naphthoate polyprenyltransferase: TH61_01025.
9) Demethylmenaquinol <=> Menaquinol. Demethylmenaquinol + S-Adenosyl-L-methionine <=> Menaquinol + S-Adenosyl-L-homocysteine (R09736, EC 2.1.1.163). Catalysed by demethylmenaquinone methyltransferase / 2-methoxy-6-polyprenyl-1,4-benzoquinol methylase: TH61_02205.

[C5 isoprenoid biosynthesis, non-mevalonate pathway (module M00096, partly present)]
1) D-Glyceraldehyde 3-phosphate + Pyruvate <=> 1-Deoxy-D-xylulose 5-phosphate. Pyruvate + D-Glyceraldehyde 3-phosphate <=> 1-Deoxy-D-xylulose 5-phosphate + CO2 (R05636, EC 2.2.1.7). Catalysed by 1-deoxy-D-xylulose-5-phosphate synthase: TH61_09085.
2) 1-Deoxy-D-xylulose 5-phosphate <=> 2-C-Methyl-D-erythritol 4-phosphate. 2-C-Methyl-D-erythritol 4-phosphate + NADP+ <=> 1-Deoxy-D-xylulose 5-phosphate + NADPH + H+ (R05688, EC 1.1.1.267). Catalysed by 1-deoxy-D-xylulose-5-phosphate reductoisomerase: TH61_02000.
3) 2-C-Methyl-D-erythritol 4-phosphate <=> 4-(Cytidine 5'-diphospho)-2-C-methyl-D-erythritol. 2-C-Methyl-D-erythritol 4-phosphate + CTP <=> 4-(Cytidine 5'-diphospho)-2-C-methyl-D-erythritol + Diphosphate (R05633, EC 2.7.7.60). Catalysed by 2-C-methyl-D-erythritol 4-phosphate cytidylyltransferase: TH61_08065.
4) 4-(Cytidine 5'-diphospho)-2-C-methyl-D-erythritol <=> 2-Phospho-4-(cytidine 5'-diphospho)-2-C-methyl-D-erythritol. 4-(Cytidine 5'-diphospho)-2-C-methyl-D-erythritol + ATP <=> 2-Phospho-4-(cytidine 5'-diphospho)-2-C-methyl-D-erythritol + ADP (R05634, EC 2.7.1.148). Catalysed by 4-diphosphocytidyl-2-C-methyl-D-erythritol kinase: TH61_02905.
5) 2-Phospho-4-(cytidine 5'-diphospho)-2-C-methyl-D-erythritol <=> 2-C-Methyl-D-erythritol 2,4-cyclodiphosphate. 2-Phospho-4-(cytidine 5'-diphospho)-2-C-methyl-D-erythritol <=> 2-C-Methyl-D-erythritol 2,4-cyclodiphosphate + CMP (R05637, EC 4.6.1.12). Catalysed by 2-C-methyl-D-erythritol 2,4-cyclodiphosphate synthase: TH61_04685.
6) 2-C-Methyl-D-erythritol 2,4-cyclodiphosphate <=> 1-Hydroxy-2-methyl-2-butenyl 4-diphosphate. 2-C-Methyl-D-erythritol 2,4-cyclodiphosphate + 2 Reduced ferredoxin <=> 1-Hydroxy-2-methyl-2-butenyl 4-diphosphate + H2O + 2 Oxidized ferredoxin (R08689, EC 1.17.7.1). Catalysed by (E)-4-hydroxy-3-methylbut-2-enyl-diphosphate synthase: TH61_15230. Alternatively: 1-Hydroxy-2-methyl-2-butenyl 4-diphosphate + H2O + Oxidized flavodoxin <=> 2-C-Methyl-D-erythritol 2,4-cyclodiphosphate + Reduced flavodoxin (R10859, EC 1.17.7.3). Catalysed by (E)-4-hydroxy-3-methylbut-2-enyl-diphosphate synthase: TH61_15230.
7) 1-Hydroxy-2-methyl-2-butenyl 4-diphosphate <=> Isopentenyl diphosphate. 1-Hydroxy-2-methyl-2-butenyl 4-diphosphate + 2 Reduced ferredoxin + 2 H+ <=> Isopentenyl diphosphate + 2 Oxidized ferredoxin + H2O (R05884, EC 1.17.7.4). Catalysed by 4-hydroxy-3-methylbut-2-en-1-yl diphosphate reductase: TH61_00065, TH61_03275.
8) Isopentenyl diphosphate <=> Dimethylallyl diphosphate. Reaction R01123. No gene is listed for this step.

[Heme biosynthesis, bacteria, glutamyl-tRNA => coproporphyrin III => heme (module M00926, partly present)]
1) L-Glutamyl-tRNA(Glu) <=> (S)-4-Amino-5-oxopentanoate. Reaction R04109 (TH61_00450, TH61_07210), as in step 2 of module M00121.
2) (S)-4-Amino-5-oxopentanoate <=> 5-Aminolevulinate. Reaction R02272 (TH61_13560), as in step 3 of module M00121.
3) 5-Aminolevulinate <=> Porphobilinogen. Reaction R00036 (TH61_08225), as in step 4 of module M00121.
4) Porphobilinogen <=> Hydroxymethylbilane. Reaction R00084 (TH61_11070), as in step 5 of module M00121.
5) Hydroxymethylbilane <=> Uroporphyrinogen III. Reaction R03165 (TH61_04920), as in step 6 of module M00121.
6) Uroporphyrinogen III <=> Coproporphyrinogen III. Reaction R03197 (hemE), as in step 7 of module M00121.
7) Coproporphyrinogen III <=> Coproporphyrin III. Coproporphyrinogen III + 3 Oxygen <=> Coproporphyrin III + 3 Hydrogen peroxide (R04178, EC 1.3.3.15). Catalysed by protoporphyrinogen/coproporphyrinogen III oxidase: TH61_01055.
8) Coproporphyrin III <=> Fe-coproporphyrin III. Fe-coproporphyrin III + 2 H+ <=> Coproporphyrin III + Fe2+ (R11329, EC 4.99.1.9). Catalysed by protoporphyrin/coproporphyrin ferrochelatase: TH61_04480.
9) Fe-coproporphyrin III <=> Heme. Reaction R11522. No gene is listed for this step.

[Leucine degradation, leucine => acetoacetate + acetyl-CoA (module M00036, partly present)]
1) L-Leucine <=> 4-Methyl-2-oxopentanoate. L-Leucine + 2-Oxoglutarate <=> 4-Methyl-2-oxopentanoate + L-Glutamate (R01090, EC 2.6.1.42). Catalysed by branched-chain amino acid aminotransferase: TH61_01930, TH61_12575.
2) 4-Methyl-2-oxopentanoate + Enzyme N6-(lipoyl)lysine => [Dihydrolipoyllysine-residue (2-methylpropanoyl)transferase] S-(3-methylbutanoyl)dihydrolipoyllysine. 4-Methyl-2-oxopentanoate + Thiamin diphosphate <=> 3-Methyl-1-hydroxybutyl-ThPP + CO2 (R07601, EC 1.2.4.4). Catalysed by 2-oxoisovalerate dehydrogenase E1 component: TH61_04670, TH61_15030. Then: 3-Methyl-1-hydroxybutyl-ThPP + Enzyme N6-(lipoyl)lysine <=> [Dihydrolipoyllysine-residue (2-methylpropanoyl)transferase] S-(3-methylbutanoyl)dihydrolipoyllysine + Thiamin diphosphate (R07602, EC 1.2.4.4). Catalysed by 2-oxoisovalerate dehydrogenase E1 component: TH61_04670, TH61_15030.
3) [Dihydrolipoyllysine-residue (2-methylpropanoyl)transferase] S-(3-methylbutanoyl)dihydrolipoyllysine <=> 3-Methylbutanoyl-CoA + Enzyme N6-(dihydrolipoyl)lysine. Reaction R04097. No gene is listed for this step.
4) Enzyme N6-(dihydrolipoyl)lysine <=> Enzyme N6-(lipoyl)lysine. Reaction R07618 (TH61_04510, TH61_05465, TH61_11930), as in step 6 of module M00009.
5) From the product of step 3: 3-Methylbutanoyl-CoA <=> 3-Methylcrotonyl-CoA. Reaction R04095. No gene is listed for this step.
6) 3-Methylcrotonyl-CoA <=> 3-Methylglutaconyl-CoA. ATP + 3-Methylcrotonyl-CoA + HCO3- <=> ADP + Orthophosphate + 3-Methylglutaconyl-CoA (R04138, EC 6.4.1.4). Catalysed by 3-methylcrotonyl-CoA carboxylase beta subunit: TH61_10320.
7) 3-Methylglutaconyl-CoA <=> (S)-3-Hydroxy-3-methylglutaryl-CoA. (S)-3-Hydroxy-3-methylglutaryl-CoA <=> 3-Methylglutaconyl-CoA + H2O (R02085, EC 4.2.1.18). Catalysed by methylglutaconyl-CoA hydratase: TH61_00105.
8) (S)-3-Hydroxy-3-methylglutaryl-CoA <=> Acetoacetate. (S)-3-Hydroxy-3-methylglutaryl-CoA <=> Acetyl-CoA + Acetoacetate (R01360, EC 4.1.3.4). Catalysed by hydroxymethylglutaryl-CoA lyase: TH61_15760.

[NAD biosynthesis, tryptophan => quinolinate => NAD (module M00912, partly present)]
1) L-Tryptophan <=> L-Formylkynurenine. L-Tryptophan + Oxygen <=> L-Formylkynurenine (R00678, EC 1.13.11.11). Catalysed by tryptophan 2,3-dioxygenase: TH61_14985.
2) L-Formylkynurenine <=> L-Kynurenine. Reaction R01959. No gene is listed for this step.
3) L-Kynurenine <=> 3-Hydroxy-L-kynurenine. L-Kynurenine + Oxygen + NADPH + H+ <=> 3-Hydroxy-L-kynurenine + NADP+ + H2O (R01960, EC 1.14.13.9). Catalysed by kynurenine 3-monooxygenase: TH61_07890.
4) 3-Hydroxy-L-kynurenine <=> 3-Hydroxyanthranilate. 3-Hydroxy-L-kynurenine + H2O <=> 3-Hydroxyanthranilate + L-Alanine (R02668, EC 3.7.1.3). Catalysed by kynureninase: TH61_07870.
5) 3-Hydroxyanthranilate <=> 2-Amino-3-carboxymuconate semialdehyde. 3-Hydroxyanthranilate + Oxygen <=> 2-Amino-3-carboxymuconate semialdehyde (R02665, EC 1.13.11.6). Catalysed by 3-hydroxyanthranilate 3,4-dioxygenase: TH61_07830.
6) 2-Amino-3-carboxymuconate semialdehyde <=> Quinolinate. Quinolinate + H2O <=> 2-Amino-3-carboxymuconate semialdehyde (R04293). Non-enzymatic.
7) Quinolinate <=> Nicotinate D-ribonucleotide. Nicotinate D-ribonucleotide + Diphosphate + CO2 <=> Quinolinate + 5-Phospho-alpha-D-ribose 1-diphosphate (R03348, EC 2.4.2.19). Catalysed by nicotinate-nucleotide pyrophosphorylase (carboxylating): TH61_06045.
8) Nicotinate D-ribonucleotide <=> Deamino-NAD+. ATP + Nicotinate D-ribonucleotide <=> Diphosphate + Deamino-NAD+ (R03005, EC 2.7.7.18). Catalysed by nicotinate-nucleotide adenylyltransferase: TH61_09465.
9) Deamino-NAD+ <=> NAD+. ATP + Deamino-NAD+ + L-Glutamine + H2O <=> AMP + Diphosphate + NAD+ + L-Glutamate (R00257, EC 6.3.5.1). Catalysed by NAD+ synthase (glutamine-hydrolysing): TH61_11280.

[Shikimate pathway, phosphoenolpyruvate + erythrose-4P => chorismate (module M00022, partly present)]
1) Phosphoenolpyruvate + D-Erythrose 4-phosphate <=> 2-Dehydro-3-deoxy-D-arabino-heptonate 7-phosphate. Phosphoenolpyruvate + D-Erythrose 4-phosphate + H2O <=> 2-Dehydro-3-deoxy-D-arabino-heptonate 7-phosphate + Orthophosphate (R01826, EC 2.5.1.54). Catalysed by 3-deoxy-7-phosphoheptulonate synthase: TH61_15930.
2) 2-Dehydro-3-deoxy-D-arabino-heptonate 7-phosphate <=> 3-Dehydroquinate. 2-Dehydro-3-deoxy-D-arabino-heptonate 7-phosphate <=> 3-Dehydroquinate + Orthophosphate (R03083, EC 4.2.3.4). Catalysed by 3-dehydroquinate synthase: TH61_01700.
3) 3-Dehydroquinate <=> 3-Dehydroshikimate. 3-Dehydroquinate <=> 3-Dehydroshikimate + H2O (R03084, EC 4.2.1.10). Catalysed by 3-dehydroquinate dehydratase II: TH61_02130.
4) 3-Dehydroshikimate <=> Shikimate. Reaction R02413. No gene is listed for this step.
5) Shikimate <=> Shikimate 3-phosphate. ATP + Shikimate <=> ADP + Shikimate 3-phosphate (R02412, EC 2.7.1.71). Catalysed by shikimate kinase: TH61_08380.
6) Shikimate 3-phosphate <=> 5-O-(1-Carboxyvinyl)-3-phosphoshikimate. Phosphoenolpyruvate + Shikimate 3-phosphate <=> Orthophosphate + 5-O-(1-Carboxyvinyl)-3-phosphoshikimate (R03460, EC 2.5.1.19). Catalysed by 3-phosphoshikimate 1-carboxyvinyltransferase: TH61_01695.
7) 5-O-(1-Carboxyvinyl)-3-phosphoshikimate <=> Chorismate. 5-O-(1-Carboxyvinyl)-3-phosphoshikimate <=> Chorismate + Orthophosphate (R01714, EC 4.2.3.5). Catalysed by chorismate synthase: TH61_10995.

[Tryptophan biosynthesis, chorismate => tryptophan (module M00023, partly present)]
1) Chorismate <=> Anthranilate. Chorismate + Ammonia <=> Anthranilate + Pyruvate + H2O (R00985, EC 4.1.3.27). Catalysed by anthranilate synthase component I: TH61_15965. Alternatively: Chorismate + L-Glutamine <=> Anthranilate + Pyruvate + L-Glutamate (R00986, EC 4.1.3.27). Catalysed by anthranilate synthase component I: TH61_15965.
2) Anthranilate <=> N-(5-Phospho-D-ribosyl)anthranilate. N-(5-Phospho-D-ribosyl)anthranilate + Diphosphate <=> Anthranilate + 5-Phospho-alpha-D-ribose 1-diphosphate (R01073, EC 2.4.2.18). Catalysed by anthranilate phosphoribosyltransferase: TH61_15955.
3) N-(5-Phospho-D-ribosyl)anthranilate <=> 1-(2-Carboxyphenylamino)-1-deoxy-D-ribulose 5-phosphate (R03509, EC 5.3.1.24). Catalysed by phosphoribosylanthranilate isomerase: TH61_14765, TH61_15945.
4) 1-(2-Carboxyphenylamino)-1-deoxy-D-ribulose 5-phosphate <=> Indoleglycerol phosphate. 1-(2-Carboxyphenylamino)-1-deoxy-D-ribulose 5-phosphate <=> Indoleglycerol phosphate + CO2 + H2O (R03508, EC 4.1.1.48). Catalysed by indole-3-glycerol phosphate synthase: TH61_15950.
5) Indoleglycerol phosphate <=> L-Tryptophan. L-Serine + Indoleglycerol phosphate <=> L-Tryptophan + D-Glyceraldehyde 3-phosphate + H2O (R02722, EC 4.2.1.20). Catalysed by tryptophan synthase alpha chain: TH61_15935; tryptophan synthase beta chain: TH61_15940.

[De novo pyrimidine biosynthesis, glutamine (+ PRPP) => UMP (module M00051, partly present)]
1) L-Glutamine <=> Carbamoyl phosphate. 2 ATP + L-Glutamine + HCO3- + H2O <=> 2 ADP + Orthophosphate + L-Glutamate + Carbamoyl phosphate (R00575, EC 6.3.5.5). Catalysed by carbamoyl-phosphate synthase large subunit: TH61_07430; carbamoyl-phosphate synthase small subunit: TH61_09725.
2) Carbamoyl phosphate <=> N-Carbamoyl-L-aspartate. Carbamoyl phosphate + L-Aspartate <=> Orthophosphate + N-Carbamoyl-L-aspartate (R01397, EC 2.1.3.2). Catalysed by aspartate carbamoyltransferase catalytic subunit: TH61_02520.
3) N-Carbamoyl-L-aspartate <=> (S)-Dihydroorotate. (S)-Dihydroorotate + H2O <=> N-Carbamoyl-L-aspartate (R01993, EC 3.5.2.3). Catalysed by dihydroorotase: TH61_04030, TH61_04130.
4) (S)-Dihydroorotate <=> Orotate. (S)-Dihydroorotate + Quinone <=> Orotate + Hydroquinone (R01868, EC 1.3.5.2). Catalysed by dihydroorotate dehydrogenase: TH61_10385.
5) Orotate + 5-Phospho-alpha-D-ribose 1-diphosphate <=> Orotidine 5'-phosphate. Orotidine 5'-phosphate + Diphosphate <=> Orotate + 5-Phospho-alpha-D-ribose 1-diphosphate (R01870, EC 2.4.2.10). Catalysed by orotate phosphoribosyltransferase: TH61_14000.
6) Orotidine 5'-phosphate <=> UMP. Orotidine 5'-phosphate <=> UMP + CO2 (R00965, EC 4.1.1.23). Catalysed by orotidine-5'-phosphate decarboxylase: TH61_10400.

[Pimeloyl-ACP biosynthesis, BioC-BioH pathway, malonyl-ACP => pimeloyl-ACP (module M00572, partly present)]
1) Malonyl-[acyl-carrier protein] <=> Malonyl-[acp] methyl ester. Reaction R09543. No gene is listed for this step.
2) Malonyl-[acp] methyl ester <=> 3-Ketoglutaryl-[acp] methyl ester. Malonyl-[acp] methyl ester + Malonyl-[acyl-carrier protein] <=> 3-Ketoglutaryl-[acp] methyl ester + CO2 + Acyl-carrier protein (R10115, EC 2.3.1.179). Catalysed by 3-oxoacyl-[acyl-carrier-protein] synthase II: TH61_11270.
3) 3-Ketoglutaryl-[acp] methyl ester <=> 3-Hydroxyglutaryl-[acp] methyl ester. 3-Ketoglutaryl-[acp] methyl ester + NADPH + H+ <=> 3-Hydroxyglutaryl-[acp] methyl ester + NADP+ (R10116, EC 1.1.1.100). Catalysed by 3-oxoacyl-[acyl-carrier protein] reductase: TH61_07820, TH61_11885.
4) 3-Hydroxyglutaryl-[acp] methyl ester <=> Enoylglutaryl-[acp] methyl ester. Reaction R10117. No gene is listed for this step.
5) Enoylglutaryl-[acp] methyl ester <=> Glutaryl-[acp] methyl ester. Enoylglutaryl-[acp] methyl ester + NADPH + H+ <=> Glutaryl-[acp] methyl ester + NADP+ (R10118, EC 1.3.1.10). Catalysed by enoyl-[acyl-carrier protein] reductase I: TH61_01800.
6) Glutaryl-[acp] methyl ester <=> 3-Ketopimeloyl-[acp] methyl ester. Glutaryl-[acp] methyl ester + Malonyl-[acyl-carrier protein] <=> 3-Ketopimeloyl-[acp] methyl ester + CO2 + Acyl-carrier protein (R10119, EC 2.3.1.179). Catalysed by 3-oxoacyl-[acyl-carrier-protein] synthase II: TH61_11270.
7) 3-Ketopimeloyl-[acp] methyl ester <=> 3-Hydroxypimeloyl-[acp] methyl ester. 3-Ketopimeloyl-[acp] methyl ester + NADPH + H+ <=> 3-Hydroxypimeloyl-[acp] methyl ester + NADP+ (R10120, EC 1.1.1.100). Catalysed by 3-oxoacyl-[acyl-carrier protein] reductase: TH61_07820, TH61_11885.
8) 3-Hydroxypimeloyl-[acp] methyl ester <=> Enoylpimeloyl-[acp] methyl ester. Reaction R10121. No gene is listed for this step.
9) Enoylpimeloyl-[acp] methyl ester <=> Pimeloyl-[acyl-carrier protein] methyl ester. Enoylpimeloyl-[acp] methyl ester + NADPH + H+ <=> Pimeloyl-[acyl-carrier protein] methyl ester + NADP+ (R10122, EC 1.3.1.10). Catalysed by enoyl-[acyl-carrier protein] reductase I: TH61_01800.
10) Pimeloyl-[acyl-carrier protein] methyl ester <=> Pimeloyl-[acyl-carrier protein]. Reaction R09725. No gene is listed for this step.

[Arginine biosynthesis, glutamate => acetylcitrulline => arginine (module M00845, partly present)]
1) L-Glutamate <=> N-Acetyl-L-glutamate. Reaction R00259. No gene is listed for this step.
2) N-Acetyl-L-glutamate <=> N-Acetyl-L-glutamate 5-phosphate. ATP + N-Acetyl-L-glutamate <=> ADP + N-Acetyl-L-glutamate 5-phosphate (R02649, EC 2.7.2.8). Catalysed by acetylglutamate kinase: TH61_10745.
3) N-Acetyl-L-glutamate 5-phosphate <=> N-Acetyl-L-glutamate 5-semialdehyde. N-Acetyl-L-glutamate 5-semialdehyde + Orthophosphate + NADP+ <=> N-Acetyl-L-glutamate 5-phosphate + NADPH + H+ (R03443, EC 1.2.1.38). Catalysed by N-acetyl-gamma-glutamyl-phosphate reductase: TH61_10760.
4) N-Acetyl-L-glutamate 5-semialdehyde <=> N-Acetylornithine. N-Acetylornithine + 2-Oxoglutarate <=> N-Acetyl-L-glutamate 5-semialdehyde + L-Glutamate (R02283, EC 2.6.1.11). Catalysed by acetylornithine/N-succinyldiaminopimelate aminotransferase: TH61_10755.
5) N-Acetylornithine + Carbamoyl phosphate <=> N-Acetyl-L-citrulline. Reaction R07245. No gene is listed for this step.
6) N-Acetyl-L-citrulline <=> L-Citrulline. N-Acetyl-L-citrulline + H2O <=> Acetate + L-Citrulline (R09107, EC 3.5.1.16). Catalysed by acetylornithine deacetylase: TH61_10740.
7) L-Citrulline + L-Aspartate <=> N-(L-Arginino)succinate. ATP + L-Citrulline + L-Aspartate <=> AMP + Diphosphate + N-(L-Arginino)succinate (R01954, EC 6.3.4.5). Catalysed by argininosuccinate synthase: TH61_10765.
8) N-(L-Arginino)succinate <=> L-Arginine + Fumarate. N-(L-Arginino)succinate <=> Fumarate + L-Arginine (R01086, EC 4.3.2.1). Catalysed by argininosuccinate lyase: TH61_10735.

[PreQ1 biosynthesis, GTP => 7-Aminomethyl-7-deazaguanine (module M00988, partly present)]
1) GTP <=> Formamidopyrimidine nucleoside triphosphate. Reaction R00428 (TH61_10220), as in step 1 of module M00126.
2) Formamidopyrimidine nucleoside triphosphate <=> 2,5-Diaminopyrimidine nucleoside triphosphate. Reaction R05046 (TH61_10220), as in step 2 of module M00126.
3) 2,5-Diaminopyrimidine nucleoside triphosphate <=> 2,5-Diamino-6-(5'-triphosphoryl-3',4'-trihydroxy-2'-oxopentyl)-amino-4-oxopyrimidine. Reaction R05048 (TH61_10220), as in step 3 of module M00126.
4) 2,5-Diamino-6-(5'-triphosphoryl-3',4'-trihydroxy-2'-oxopentyl)-amino-4-oxopyrimidine <=> 7,8-Dihydroneopterin 3'-triphosphate. Reaction R04639 (TH61_10220), as in step 4 of module M00126.
5) 7,8-Dihydroneopterin 3'-triphosphate <=> 6-Carboxy-5,6,7,8-tetrahydropterin. 7,8-Dihydroneopterin 3'-triphosphate + H2O <=> 6-Carboxy-5,6,7,8-tetrahydropterin + Acetaldehyde + Triphosphate (R09959, EC 4.1.2.50). Catalysed by 6-pyruvoyltetrahydropterin/6-carboxytetrahydropterin synthase: TH61_01150, TH61_01585, TH61_10225.
6) 6-Carboxy-5,6,7,8-tetrahydropterin <=> 7-Carboxy-7-carbaguanine. 6-Carboxy-5,6,7,8-tetrahydropterin <=> 7-Carboxy-7-carbaguanine + Ammonia (R10002, EC 4.3.99.3). Catalysed by 7-carboxy-7-deazaguanine synthase: TH61_15595.
7) 7-Carboxy-7-carbaguanine <=> 7-Cyano-7-carbaguanine. Reaction R09978. No gene is listed for this step.
8) 7-Cyano-7-carbaguanine <=> 7-Aminomethyl-7-carbaguanine. Reaction R07605. No gene is listed for this step.

[Pyrimidine deoxyribonucleotide biosynthesis, UDP => dTTP (module M00938, partly present)]
1) UDP <=> dUDP. Reaction R02018 (TH61_05670, TH61_05665), as in step 7 of module M00053.
2) dUDP <=> dUTP. Reaction R02331 (TH61_09045), as in step 8 of module M00053.
3) dUTP <=> dUMP. dUTP + H2O <=> dUMP + Diphosphate (R02100, EC 3.6.1.23). Catalysed by dUTP diphosphatase: TH61_07625.
4) dUMP <=> dTMP. dUMP + 5,10-Methylenetetrahydrofolate <=> Dihydrofolate + dTMP (R02101, EC 2.1.1.45). Catalysed by thymidylate synthase: TH61_15170.
5) dTMP <=> dTDP. Reaction R02094. No gene is listed for this step.
6) dTDP <=> dTTP. ATP + dTDP <=> ADP + dTTP (R02093, EC 2.7.4.6). Catalysed by nucleoside-diphosphate kinase: TH61_09045.

[Adenine ribonucleotide degradation, AMP => Urate (module M00958, partly present)]
1) AMP <=> IMP. Reaction R00181. No gene is listed for this step.
2) IMP <=> Inosine. IMP + H2O <=> Inosine + Orthophosphate (R01126, EC 3.1.3.5). Catalysed by 5'-nucleotidase: TH61_02045.
3) From the substrate of step 1: AMP <=> Adenosine. AMP + H2O <=> Adenosine + Orthophosphate (R00183, EC 3.1.3.5). Catalysed by 5'-nucleotidase: TH61_02045.
4) Adenosine <=> Inosine. Reaction R01560. No gene is listed for this step.
5) Inosine <=> Hypoxanthine. Inosine + Orthophosphate <=> Hypoxanthine + alpha-D-Ribose 1-phosphate (R01863, EC 2.4.2.1). Catalysed by purine-nucleoside phosphorylase: TH61_00905.
6) Hypoxanthine <=> Xanthine. Hypoxanthine + NAD+ + H2O <=> Xanthine + NADH + H+ (R01768, EC 1.17.1.4). Catalysed by xanthine dehydrogenase YagR molybdenum-binding subunit: TH61_09295; xanthine dehydrogenase YagS FAD-binding subunit: TH61_09300; xanthine dehydrogenase YagT iron-sulfur-binding subunit: TH61_09305.
7) Xanthine <=> Urate. Reaction R02103 (TH61_09295, TH61_09300, TH61_09305), as in step 4 of module M00959.

[ADP-LDmanHep biosynthesis, sedoheptulose-7P => ADP-LDmanHep (module M00064, partly present)]
1) Sedoheptulose 7-phosphate <=> D-glycero-beta-D-manno-Heptose 7-phosphate (R05645, EC 5.3.1.28). Catalysed by D-sedoheptulose 7-phosphate isomerase: gmhA (TH61_04170).
2) D-glycero-beta-D-manno-Heptose 7-phosphate <=> D-glycero-beta-D-manno-Heptose 1,7-bisphosphate. ATP + D-glycero-beta-D-manno-Heptose 7-phosphate <=> ADP + D-glycero-beta-D-manno-Heptose 1,7-bisphosphate (R05646, EC 2.7.1.167). Catalysed by D-glycero-beta-D-manno-heptose-7-phosphate kinase: TH61_11815.
3) D-glycero-beta-D-manno-Heptose 1,7-bisphosphate <=> D-glycero-beta-D-manno-Heptose 1-phosphate. D-glycero-beta-D-manno-Heptose 1,7-bisphosphate + H2O <=> D-glycero-beta-D-manno-Heptose 1-phosphate + Orthophosphate (R05647, EC 3.1.3.82). Catalysed by D-glycero-D-manno-heptose 1,7-bisphosphate phosphatase: TH61_01050.
4) D-glycero-beta-D-manno-Heptose 1-phosphate <=> ADP-D-glycero-beta-D-manno-heptose. Reaction R05644. No gene is listed for this step.
5) ADP-D-glycero-beta-D-manno-heptose <=> ADP-L-glycero-beta-D-manno-heptose (R05176, EC 5.1.3.20). Catalysed by ADP-L-glycero-D-manno-heptose 6-epimerase: TH61_01165.

[Tyrosine degradation, tyrosine => homogentisate (module M00044, partly present)]
1) L-Tyrosine <=> 3-(4-Hydroxyphenyl)pyruvate. L-Tyrosine + 2-Oxoglutarate <=> 3-(4-Hydroxyphenyl)pyruvate + L-Glutamate (R00734, EC 2.6.1.1, 2.6.1.9). Catalysed by aspartate aminotransferase: TH61_11810, TH61_14090; histidinol-phosphate aminotransferase: TH61_14805.
2) 3-(4-Hydroxyphenyl)pyruvate <=> Homogentisate. 3-(4-Hydroxyphenyl)pyruvate + Oxygen <=> Homogentisate + CO2 (R02521, EC 1.13.11.27). Catalysed by 4-hydroxyphenylpyruvate dioxygenase: TH61_16750.
3) Homogentisate <=> 4-Maleylacetoacetate. Homogentisate + Oxygen <=> 4-Maleylacetoacetate (R02519, EC 1.13.11.5). Catalysed by homogentisate 1,2-dioxygenase: TH61_08180.
4) 4-Maleylacetoacetate <=> 4-Fumarylacetoacetate. Reaction R03181. No gene is listed for this step.
5) 4-Fumarylacetoacetate <=> Acetoacetate + Fumarate. Acetoacetate + Fumarate <=> 4-Fumarylacetoacetate + H2O (R01364, EC 3.7.1.2). Catalysed by fumarylacetoacetase: TH61_10550.

[Pantothenate biosynthesis, valine/L-aspartate => pantothenate (module M00119, partly present)]
1) L-Valine <=> 3-Methyl-2-oxobutanoic acid. L-Valine + 2-Oxoglutarate <=> 3-Methyl-2-oxobutanoic acid + L-Glutamate (R01214, EC 2.6.1.42). Catalysed by branched-chain amino acid aminotransferase: TH61_01930, TH61_12575.
2) 3-Methyl-2-oxobutanoic acid <=> 2-Dehydropantoate. 5,10-Methylenetetrahydrofolate + 3-Methyl-2-oxobutanoic acid + H2O <=> Tetrahydrofolate + 2-Dehydropantoate (R01226, EC 2.1.2.11). Catalysed by 3-methyl-2-oxobutanoate hydroxymethyltransferase: TH61_10300.
3) 2-Dehydropantoate <=> (R)-Pantoate. Reaction R02472. No gene is listed for this step.
4) New starting compound: L-Aspartate <=> beta-Alanine. L-Aspartate <=> beta-Alanine + CO2 (R00489, EC 4.1.1.11). Catalysed by aspartate 1-decarboxylase: TH61_06745.
5) (R)-Pantoate + beta-Alanine <=> Pantothenate. ATP + (R)-Pantoate + beta-Alanine <=> AMP + Diphosphate + Pantothenate (R02473, EC 6.3.2.1). Catalysed by pantoate--beta-alanine ligase: TH61_06740.

[Biotin biosynthesis, pimeloyl-ACP/CoA => biotin (module M00123, partly present)]
1) Pimeloyl-[acyl-carrier protein] <=> 8-Amino-7-oxononanoate. Pimeloyl-[acyl-carrier protein] + L-Alanine <=> 8-Amino-7-oxononanoate + Acyl-carrier protein + CO2 (R10124, EC 2.3.1.47). Catalysed by 8-amino-7-oxononanoate synthase: TH61_16670.
2) New starting compound: Pimeloyl-CoA <=> 8-Amino-7-oxononanoate. Pimeloyl-CoA + L-Alanine <=> 8-Amino-7-oxononanoate + CoA + CO2 (R03210, EC 2.3.1.47). Catalysed by 8-amino-7-oxononanoate synthase: TH61_16670.
3) 8-Amino-7-oxononanoate <=> 7,8-Diaminononanoate. S-Adenosyl-L-methionine + 8-Amino-7-oxononanoate <=> S-Adenosyl-4-methylthio-2-oxobutanoate + 7,8-Diaminononanoate (R03231, EC 2.6.1.62). Catalysed by adenosylmethionine---8-amino-7-oxononanoate aminotransferase: TH61_16680.
4) 7,8-Diaminononanoate <=> Dethiobiotin. ATP + 7,8-Diaminononanoate + CO2 <=> ADP + Orthophosphate + Dethiobiotin (R03182, EC 6.3.3.3). Catalysed by dethiobiotin synthetase: TH61_16675.
5) Dethiobiotin <=> Biotin. Reaction R01078. No gene is listed for this step.

[Trehalose biosynthesis, D-glucose-1P => trehalose (module M00565, partly present)]
1) D-Glucose 1-phosphate <=> ADP-glucose. Reaction R00948. No gene is listed for this step.
2) ADP-glucose <=> Amylose. ADP-glucose + Amylose <=> ADP + Amylose (R02421, EC 2.4.1.21). Catalysed by starch synthase: TH61_06735.
3) Amylose <=> Starch (R02110, EC 2.4.1.18). Catalysed by 1,4-alpha-glucan branching enzyme: TH61_16585.
4) Starch <=> Maltodextrin. Starch + n H2O <=> (n+1) Maltodextrin (R11261, EC 3.2.1.68). Catalysed by isoamylase: TH61_15580.
5) Maltodextrin <=> 1-alpha-D-[(1->4)-alpha-D-Glucosyl](n-1)-alpha-D-glucopyranoside. Reaction R01824. No gene is listed for this step.
6) 1-alpha-D-[(1->4)-alpha-D-Glucosyl](n-1)-alpha-D-glucopyranoside <=> alpha,alpha-Trehalose. 1-alpha-D-[(1->4)-alpha-D-Glucosyl](n-1)-alpha-D-glucopyranoside + H2O <=> alpha,alpha-Trehalose + Maltodextrin (R11256, EC 3.2.1.141). Catalysed by maltooligosyltrehalose trehalohydrolase: TH61_15575.

[Fatty acid biosynthesis, initiation (module M00082, partly present)]
1) Acetyl-CoA <=> Malonyl-CoA. ATP + Acetyl-CoA + HCO3- <=> ADP + Orthophosphate + Malonyl-CoA (R00742, EC 6.4.1.2). Catalysed by acetyl-CoA carboxylase, biotin carboxylase subunit: TH61_13285; acetyl-CoA carboxylase carboxyl transferase subunit alpha: TH61_15435; acetyl-CoA carboxylase biotin carboxyl carrier protein: TH61_13290.
2) Malonyl-CoA <=> Malonyl-[acyl-carrier protein]. Malonyl-CoA + Acyl-carrier protein <=> CoA + Malonyl-[acyl-carrier protein] (R01626, EC 2.3.1.39). Catalysed by [acyl-carrier-protein] S-malonyltransferase: TH61_17710.
3) From the substrate of step 1: Acetyl-CoA <=> Acetyl-[acyl-carrier protein]. Reaction R01624. No gene is listed for this step.
4) Acetyl-[acyl-carrier protein] + Malonyl-[acyl-carrier protein] <=> Acetoacetyl-[acp]. Reaction R04355 (TH61_11270), as in step 1 of module M00083.
* Alternative to steps 3-4: Acetyl-CoA + Malonyl-[acyl-carrier protein] <=> Acetoacetyl-[acp]. Acetyl-CoA + Malonyl-[acyl-carrier protein] <=> Acetoacetyl-[acp] + CoA + CO2 (R10707, EC 2.3.1.180). Catalysed by 3-oxoacyl-[acyl-carrier-protein] synthase III: TH61_13300, TH61_14470, TH61_16030.

[Molybdenum cofactor biosynthesis, GTP => molybdenum cofactor (module M00880, partly present)]
1) GTP <=> (8S)-3',8-Cyclo-7,8-dihydroguanosine 5'-triphosphate. GTP + S-Adenosyl-L-methionine + Reduced acceptor <=> (8S)-3',8-Cyclo-7,8-dihydroguanosine 5'-triphosphate + 5'-Deoxyadenosine + L-Methionine + Acceptor (R09394, EC 4.1.99.22). Catalysed by GTP 3',8-cyclase: TH61_13060.
2) (8S)-3',8-Cyclo-7,8-dihydroguanosine 5'-triphosphate <=> Precursor Z. (8S)-3',8-Cyclo-7,8-dihydroguanosine 5'-triphosphate + H2O <=> Precursor Z + Diphosphate (R11372, EC 4.6.1.17). Catalysed by cyclic pyranopterin monophosphate synthase: TH61_13055.
3) Precursor Z <=> Molybdopterin. Precursor Z + 2 Thiocarboxy-[sulfur-carrier protein] <=> Molybdopterin + 2 Sulfur-carrier protein (R09395, EC 2.8.1.12). Catalysed by molybdopterin synthase catalytic subunit: TH61_13065.
4) Molybdopterin <=> Adenylated molybdopterin. Reaction R09726. No gene is listed for this step.
5) Adenylated molybdopterin <=> Molybdoenzyme molybdenum cofactor. Adenylated molybdopterin + Molybdate <=> Molybdoenzyme molybdenum cofactor + AMP + H2O (R09735, EC 2.10.1.1). Catalysed by molybdopterin molybdotransferase: TH61_13035.

[UDP-MurNAc biosynthesis, Fru-6P => UDP-MurNAc (module M00995, partly present)]
1) D-Fructose 6-phosphate <=> D-Glucosamine 6-phosphate. L-Glutamine + D-Fructose 6-phosphate <=> L-Glutamate + D-Glucosamine 6-phosphate (R00768, EC 2.6.1.16). Catalysed by glutamine---fructose-6-phosphate transaminase (isomerizing): TH61_06725.
2) D-Glucosamine 6-phosphate <=> alpha-D-Glucosamine 1-phosphate. Reaction R02060. No gene is listed for this step.
3) alpha-D-Glucosamine 1-phosphate <=> N-Acetyl-alpha-D-glucosamine 1-phosphate. Reaction R05332. No gene is listed for this step.
4) N-Acetyl-alpha-D-glucosamine 1-phosphate <=> UDP-N-acetyl-alpha-D-glucosamine. Reaction R00416. No gene is listed for this step.
5) UDP-N-acetyl-alpha-D-glucosamine <=> UDP-N-acetyl-3-(1-carboxyvinyl)-D-glucosamine. Phosphoenolpyruvate + UDP-N-acetyl-alpha-D-glucosamine <=> UDP-N-acetyl-3-(1-carboxyvinyl)-D-glucosamine + Orthophosphate (R00660, EC 2.5.1.7). Catalysed by UDP-N-acetylglucosamine 1-carboxyvinyltransferase: TH61_13260.
6) UDP-N-acetyl-3-(1-carboxyvinyl)-D-glucosamine <=> UDP-N-acetylmuramate. UDP-N-acetylmuramate + NAD+ <=> UDP-N-acetyl-3-(1-carboxyvinyl)-D-glucosamine + NADH + H+ (R03191, EC 1.3.1.98). Catalysed by UDP-N-acetylmuramate dehydrogenase: TH61_13215. Alternatively: UDP-N-acetylmuramate + NADP+ <=> UDP-N-acetyl-3-(1-carboxyvinyl)-D-glucosamine + NADPH + H+ (R03192, EC 1.3.1.98). Catalysed by UDP-N-acetylmuramate dehydrogenase: TH61_13215.

[UDP-ManNAc3NAcA biosynthesis, UDP-GlcNAc => UDP-ManNAc3NAcA (module M01035, partly present)]
1) UDP-N-acetyl-alpha-D-glucosamine <=> UDP-N-acetyl-2-amino-2-deoxy-D-glucuronate. Reaction R00421 (TH61_07290), as in step 1 of module M01036.
2) UDP-N-acetyl-2-amino-2-deoxy-D-glucuronate <=> UDP-2-acetamido-2-deoxy-alpha-D-ribo-hex-3-uluronate. UDP-N-acetyl-2-amino-2-deoxy-D-glucuronate + NAD+ <=> UDP-2-acetamido-2-deoxy-alpha-D-ribo-hex-3-uluronate + NADH + H+ (R10140, EC 1.1.1.335). Catalysed by UDP-N-acetyl-2-amino-2-deoxyglucuronate dehydrogenase: TH61_13615.
3) UDP-2-acetamido-2-deoxy-alpha-D-ribo-hex-3-uluronate <=> UDP-2-acetamido-3-amino-2,3-dideoxy-alpha-D-glucuronate. UDP-2-acetamido-2-deoxy-alpha-D-ribo-hex-3-uluronate + L-Glutamate <=> UDP-2-acetamido-3-amino-2,3-dideoxy-alpha-D-glucuronate + 2-Oxoglutarate (R10141, EC 2.6.1.98). Catalysed by UDP-2-acetamido-2-deoxy-ribo-hexuluronate aminotransferase: TH61_13610.
